Pyrimidine synthesis in Bacillus cereus SJ1
Subsystem of AGORA2 Bacillus cereus SJ1, a genome-scale metabolic model of Bacillus cereus SJ1, version 2.01. It holds 21 reactions and 17 genes.

reaction | equation | compartment | EC | gene rule | PMID
Carbamoyl-Phosphate Synthase (Glutamine-Hydrolysing) | 2 ATP + L-glutamine + H2O + Bicarbonate => 2 ADP + Carbamoyl phosphate + L-glutamate + 2 H+ + phosphate | cytosol | 6.3.5.5 | 699184.4.5028_4.peg or 699184.4.5029_1.peg | -
aspartate carbamoyltransferase | L-aspartate + Carbamoyl phosphate => N-Carbamoyl-L-aspartate + H+ + phosphate | cytosol | 2.1.3.2 | 699184.4.5026_5.peg | -
Dihydroorotase | (S)-dihydroorotate + H2O <=> N-Carbamoyl-L-aspartate + H+ | cytosol | 3.5.2.3 | 699184.4.5027_6.peg | -
CTP Synthase (Glutamine) | ATP + L-glutamine + H2O + UTP => ADP + CTP + L-glutamate + 2 H+ + phosphate | cytosol | 6.3.4.2 | 699184.4.1107_19.peg | -
Orotidine-5-phosphate pyrophosphate phosphoribosyltransferase | Orotate + 5-Phospho-alpha-D-ribose 1-diphosphate => Orotidine 5-phosphate + Diphosphate | cytosol | 2.4.2.10 | 699184.4.5033_13.peg | -
Orotidine-5-Phosphate Decarboxylase | H+ + Orotidine 5-phosphate => CO2 + UMP | cytosol | 4.1.1.23 | 699184.4.5032_14.peg | -
Uridine Kinase (ATP:Uridine) | ATP + Uridine => ADP + H+ + UMP | cytosol | 2.7.1.213, 2.7.1.48 | BCSJ1_RS21750 or BCSJ1_RS02240 | -
cytidine kinase (dCTP:Cytidine) | Cytidine + dCTP => CMP + dCDP + H+ | cytosol | 2.7.1.48 | BCSJ1_RS21750 | -
cytidine kinase (dUTP:Cytidine) | Cytidine + dUTP => CMP + dUDP + H+ | cytosol | 2.7.1.48 | BCSJ1_RS21750 | -
cytidine kinase (dATP:Cytidine) | Cytidine + dATP => CMP + dADP + H+ | cytosol | 2.7.1.48 | BCSJ1_RS21750 | -
cytidine kinase (dGTP:Cytidine) | Cytidine + dGTP => CMP + dGDP + H+ | cytosol | 2.7.1.48 | BCSJ1_RS21750 | -
cytidine kinase (dTTP:Cytidine) | Cytidine + dTTP => CMP + dTDP + H+ | cytosol | 2.7.1.48 | BCSJ1_RS21750 | -
uridine kinase (GTP:Uridine) | GTP + Uridine => GDP + H+ + UMP | cytosol | 2.7.1.48 | BCSJ1_RS21750 or BCSJ1_RS02240 | -
uridine kinase (ITP:Uridine) | ITP(3-) + Uridine => H+ + IDP(3-) + UMP | cytosol | 2.7.1.48 | BCSJ1_RS21750 or BCSJ1_RS02240 | -
uridine kinase (UTP:Uridine) | Uridine + UTP => H+ + UDP + UMP | cytosol | 2.7.1.48 | BCSJ1_RS21750 | -
uridine kinase (dCTP:Uridine) | dCTP + Uridine => dCDP + H+ + UMP | cytosol | 2.7.1.48 | BCSJ1_RS21750 | -
uridine kinase (dUTP:Uridine) | dUTP + Uridine => dUDP + H+ + UMP | cytosol | 2.7.1.48 | BCSJ1_RS21750 | -
uridine kinase (dATP:Uridine) | dATP + Uridine => dADP + H+ + UMP | cytosol | 2.7.1.48 | BCSJ1_RS21750 | -
uridine kinase (dGTP:Uridine) | dGTP + Uridine => dGDP + H+ + UMP | cytosol | 2.7.1.48 | BCSJ1_RS21750 | -
uridine kinase (dTTP:Uridine) | dTTP + Uridine => dTDP + H+ + UMP | cytosol | 2.7.1.48 | BCSJ1_RS21750 | -
yUMP synthetase | alpha-D-Ribose 5-phosphate + uracil <=> H2O + Pseudouridine 5-phosphate | cytosol | 4.2.1.70 | (BCSJ1_RS23550 and (BCSJ1_RS26400 or BCSJ1_RS19265 or BCSJ1_RS07315)) or (unknown gene and BCSJ1_RS24360 and BCSJ1_RS01155 and BCSJ1_RS23120 and BCSJ1_RS25020 and unknown gene) | -

Genes: 699184.4.5026_5.peg, 699184.4.5028_4.peg, 699184.4.5029_1.peg, 699184.4.1107_19.peg, 699184.4.5027_6.peg, 699184.4.5032_14.peg, 699184.4.5033_13.peg, BCSJ1_RS21750, BCSJ1_RS02240, BCSJ1_RS23550, BCSJ1_RS26400, BCSJ1_RS19265, BCSJ1_RS07315, BCSJ1_RS24360, BCSJ1_RS01155, BCSJ1_RS23120, BCSJ1_RS25020